Thiamine metabolism in Pseudomonas aeruginosa PAO1
Subsystem of Pseudomonas_aeruginosa_PAO1_SEED_model (liaochen1988/Source_code_for_Pseudomonas_Metabolomics_Paper), a genome-scale metabolic model of Pseudomonas aeruginosa PAO1. It holds 6 reactions and 5 genes.
The model file names no subsystems; reactions are grouped by the subsystem or pathway that their identifiers have in BiGG, VMH, KEGG or MetaCyc, so a group may be only a fragment of its pathway.

reaction | equation | compartment | EC | gene rule | PMID
ATP:4-amino-5-hydroxymethyl-2-methylpyrimidine 5-phosphotransferase | ATP + Toxopyrimidine <-> ADP + H+ + 4-Amino-5-phosphomethyl-2-methylpyrimidine | cytosol_0 | 2.7.1.49 | fig|287.6655.peg.4203 | -
ATP:4-amino-2-methyl-5-phosphomethylpyrimidine phosphotransferase | ATP + H+ + 4-Amino-5-phosphomethyl-2-methylpyrimidine <-> ADP + 4-Amino-2-methyl-5-diphosphomethylpyrimidine | cytosol_0 | 2.7.4.7 | fig|287.6655.peg.4203 | -
2 methyl 4 amino 5 hydroxymethylpyrimidine diphosphate 4 methyl 5 2 phosphoethyl thiazole 2 methyl 4 aminopyridine 5 methenyltransferase | 4-Methyl-5--2-phosphoethyl-thiazole + 4-Amino-2-methyl-5-diphosphomethylpyrimidine <-> PPi + Thiamine phosphate | cytosol_0 | 2.5.1.3 | fig|287.6655.peg.4204 | -
ATP:thiamin-phosphate phosphotransferase | ATP + H+ + Thiamine phosphate <-> ADP + TPP | cytosol_0 | 2.7.4.16 | fig|287.6655.peg.4279 | -
glycine oxidase | Glycine -> 3 H+ + Iminoglycine | cytosol_0 | 1.4.3.19 | fig|287.6655.peg.4792 | -
1-Deoxy-D-xylulose-5-phosphate pyruvate-lyase (carboxylating) | Pyruvate + H+ + Glyceraldehyde3-phosphate -> CO2 + 1-deoxy-D-xylulose5-phosphate | cytosol_0 | 2.2.1.7 | fig|287.6655.peg.4272 | -

Genes: fig|287.6655.peg.4204, fig|287.6655.peg.4203, fig|287.6655.peg.4792, fig|287.6655.peg.4272, fig|287.6655.peg.4279